# Degradation of aromatic compounds - Brevundimonas sp. M20
KEGG pathway breu01220
Organism: Brevundimonas sp. M20 (Prokaryotes > Bacteria > Alphaproteobacteria > Brevundimonas)
Projected from a reference pathway through KEGG orthologs, so not all of it need apply to this organism.
Only part of this genome's gene assignments is listed here.
Class: Pathway map

[Reactions]
Naphthalene => cis-1,2-Dihydronaphthalene-1,2-diol. Naphthalene + Oxygen + NADH + H+ <=> cis-1,2-Dihydronaphthalene-1,2-diol + NAD+ (R02968, EC 1.14.12.12). Catalysed by naphthalene 1,2-dioxygenase ferredoxin component: FKQ52_07270.
1-Methylnaphthalene => cis-1,2-Dihydroxy-1,2-dihydro-8-methylnaphthalene. 1-Methylnaphthalene + Oxygen + NADH + H+ <=> cis-1,2-Dihydroxy-1,2-dihydro-8-methylnaphthalene + NAD+ (R06909, EC 1.14.12.12). Catalysed by naphthalene 1,2-dioxygenase ferredoxin component: FKQ52_07270.
1-Hydroxymethylnaphthalene => 1-Naphthaldehyde. 1-Hydroxymethylnaphthalene + NAD+ <=> 1-Naphthaldehyde + NADH + H+ (R06917, EC 1.1.1.1). Catalysed by alcohol dehydrogenase, propanol-preferring: adhP (FKQ52_08165).
(2-Naphthyl)methanol => 2-Naphthaldehyde. (2-Naphthyl)methanol + NAD+ <=> 2-Naphthaldehyde + NADH + H+ (R06927, EC 1.1.1.1). Catalysed by alcohol dehydrogenase, propanol-preferring: adhP.
Nitrobenzene => Catechol. Nitrobenzene + Oxygen + NADH + H+ <=> Catechol + Nitrite + NAD+ (R07706, EC 1.14.12.23). Catalysed by naphthalene 1,2-dioxygenase ferredoxin component: FKQ52_07270.
2,4-Dinitrotoluene => 4-Methyl-5-nitrocatechol. 2,4-Dinitrotoluene + NADH + Oxygen + H+ <=> 4-Methyl-5-nitrocatechol + NAD+ + Nitrite (R09233, EC 1.14.12.24). Catalysed by naphthalene 1,2-dioxygenase ferredoxin component: FKQ52_07270.
